One subsystem of BL (cumbof/muODE), a genome-scale metabolic model of an organism or community that the file does not name: 15 reactions and 6 genes.

1. Adenosine ribohydrolase, EC 3.2.2.1
   H2O + Adenosine -> Adenine + D-Ribose  (cytosol)
   Genes: CP001095_1_2070 or CP001095_1_371 or CP001095_1_637 or CP001095_1_785

2. Xanthosine ribohydrolase, EC 3.2.2.1
   H2O + Xanthosine <-> D-Ribose + XAN  (cytosol)
   Genes: CP001095_1_2070 or CP001095_1_371 or CP001095_1_637 or CP001095_1_785

3. N-D-ribosylpurine ribohydrolase, EC 3.2.2.1
   H2O + Nebularine <-> D-Ribose + Purine  (cytosol)
   Genes: CP001095_1_2070 or CP001095_1_371 or CP001095_1_637 or CP001095_1_785

4. N-D-ribosylpurine ribohydrolase, EC 3.2.2.1
   H2O + Nebularine <-> Purine + beta-D-Ribofuranose  (cytosol)
   Genes: CP001095_1_2070 or CP001095_1_371 or CP001095_1_637 or CP001095_1_785

5. Adenosine ribohydrolase, EC 3.2.2.1
   H2O + Adenosine <-> Adenine + beta-D-Ribofuranose  (cytosol)
   Genes: CP001095_1_2070 or CP001095_1_371 or CP001095_1_637 or CP001095_1_785

6. AMP:diphosphate phospho-D-ribosyltransferase, EC 2.4.2.7
   PRPP + Adenine -> PPi + H+ + AMP  (cytosol)
   Genes: CP001095_1_1166

7. Guanosine ribohydrolase, EC 3.2.2.1
   H2O + Guanosine <-> Guanine + beta-D-Ribofuranose  (cytosol)
   Genes: CP001095_1_2070 or CP001095_1_371 or CP001095_1_637 or CP001095_1_785

8. GMP:diphosphate 5-phospho-alpha-D-ribosyltransferase, EC 2.4.2.22
   PRPP + Guanine -> PPi + H+ + GMP  (cytosol)
   Genes: CP001095_1_1166

9. Inosine ribohydrolase, EC 3.2.2.1
   H2O + Inosine <-> HYXN + beta-D-Ribofuranose  (cytosol)
   Genes: CP001095_1_2070 or CP001095_1_371 or CP001095_1_637 or CP001095_1_785

10. Xanthosine ribohydrolase, EC 3.2.2.1
   H2O + Xanthosine <-> XAN + beta-D-Ribofuranose  (cytosol)
   Genes: CP001095_1_2070 or CP001095_1_371 or CP001095_1_637 or CP001095_1_785

11. XMP:pyrophosphate phosphoribosyltransferase, EC 2.4.2.22
   PRPP + XAN -> PPi + H+ + XMP  (cytosol)
   Genes: CP001095_1_1668

12. N-Ribosylnicotinamide ribohydrolase, EC 3.2.2.1
   H2O + N-Ribosylnicotinamide -> H+ + D-Ribose + Nicotinamide  (cytosol)
   Genes: CP001095_1_2070 or CP001095_1_371 or CP001095_1_637 or CP001095_1_785

13. Guanosine ribohydrolase, EC 3.2.2.1
   H2O + Guanosine -> D-Ribose + Guanine  (cytosol)
   Genes: CP001095_1_2070 or CP001095_1_371 or CP001095_1_637 or CP001095_1_785

14. Inosine ribohydrolase, EC 3.2.2.1
   H2O + Inosine -> D-Ribose + HYXN  (cytosol)
   Genes: CP001095_1_2070 or CP001095_1_371 or CP001095_1_637 or CP001095_1_785

15. N-ribosylnicotinamide ribohydrolase, EC 3.2.2.1
   H2O + N-Ribosylnicotinamide -> H+ + Nicotinamide + beta-D-Ribofuranose  (cytosol)
   Genes: CP001095_1_2070 or CP001095_1_371 or CP001095_1_637 or CP001095_1_785

Subsystem: guanine and guanosine salvage II